One subsystem of cl2-3a_transposed_filled_constrained (YahyaFarooqi/AntiGEM), a genome-scale metabolic model of Bacillus subtilis subsp. subtilis str. 168: 8 reactions and 7 genes.
The model file names no subsystems; reactions are grouped by the subsystem or pathway that their identifiers have in BiGG, VMH, KEGG or MetaCyc, so a group may be only a fragment of its pathway.

reaction | equation | compartment | EC | gene rule | PMID
Glycerol kinase | ATP + Glycerol => ADP + Glycerol 3-phosphate + H+ | cytosol | 2.7.1.30 | glpK [BSU09290] | -
Deoxyribose-phosphate aldolase | Acetaldehyde + Glyceraldehyde 3-phosphate => 2-Deoxy-D-ribose 5-phosphate | cytosol | 4.1.2.4 | deoC [BSU39420] | -
Phosphopentomutase 2 (deoxyribose) | 2-Deoxy-D-ribose 5-phosphate => 2-Deoxy-D-ribose 1-phosphate | cytosol | 5.4.2.7 | deoB [BSU23500] | -
Phosphate acetyltransferase | Phosphate + Propanoyl-CoA => Coenzyme A + Propanoyl phosphate | cytosol | 2.3.1.8, 2.3.1.222 | pta [BSU37660] | - Closed in the default model.
Propionate kinase | ADP + Propanoyl phosphate => ATP + Propionate (n-C3:0) | cytosol | 2.7.2.15 | ackA [BSU29470] | - Closed in the default model.
Phosphopentomutase | Alpha-D-Ribose 5-phosphate => Alpha-D-Ribose 1-phosphate | cytosol | 5.4.2.7, 5.4.2.2 | deoB [BSU23500] | -
Fructose-1-phosphate kinase | ATP + D-Fructose 1-phosphate => ADP + D-Fructose 1,6-bisphosphate + H+ | cytosol | 2.7.1.56 | fruK [BSU14390] | - Closed in the default model.
Phosphoglucomutase | D-Glucose 6-phosphate => D-Glucose 1-phosphate | cytosol | 5.4.2.2, 5.4.2.8, 5.4.2.5 | glmM [BSU01770] | -

Genes: glpK, deoC, pta, deoB, fruK, ackA, glmM

Subsystem: Alternate Carbon Metabolism